One subsystem of ecModel (Yeast-Species-GEMs, ec_yHMPu5000034710_Kluyveromyces_dobzhanskii_GEM), a genome-scale metabolic model of an organism that the file does not name: 36 reactions and 14 genes.

- H+ + methylglyoxal + NADPH → (S)-lactaldehyde + NADP(+) in the cytoplasm. L-lactaldehyde:NADP+ 1-oxidoreductase (EC 1.1.1.-, 1.1.1.21, 1.1.1.265, 1.1.1.283), encoded by A0A0A8LAC4_9SACH or A0A0A8L6B9_9SACH or A0A0A8L6G1_9SACH or A0A0A8L8J0_9SACH.
- ATP + 1-phosphatidyl-1D-myo-inositol (1-16:0, 2-16:1) → H+ + ADP + 1-phosphatidyl-1D-myo-inositol 4-phosphate (1-16:0, 2-16:1) in the cell envelope. phosphatidylinositol 4-kinase (1-16:0, 2-16:1), cell envelope (EC 2.7.1.67), encoded by A0A0A8LCX4_9SACH or A0A0A8L2S1_9SACH.
- ATP + 1-phosphatidyl-1D-myo-inositol 4-phosphate (1-16:0, 2-16:1) → H+ + ADP + 1-phosphatidyl-1D-myo-inositol 4,5-bisphosphate (1-16:0, 2-16:1) in the cell envelope. PI 4-P 5-kinase (1-16:0, 2-16:1), cell envelope (EC 2.7.1.68), encoded by A0A0A8L5N0_9SACH.
- ATP + 1-phosphatidyl-1D-myo-inositol (1-16:1, 2-16:1) → H+ + ADP + 1-phosphatidyl-1D-myo-inositol 4-phosphate (1-16:1, 2-16:1) in the cell envelope. phosphatidylinositol 4-kinase (1-16:1, 2-16:1), cell envelope (EC 2.7.1.67), encoded by A0A0A8LCX4_9SACH or A0A0A8L2S1_9SACH.
- ATP + 1-phosphatidyl-1D-myo-inositol 4-phosphate (1-16:1, 2-16:1) → H+ + ADP + 1-phosphatidyl-1D-myo-inositol 4,5-bisphosphate (1-16:1, 2-16:1) in the cell envelope. PI 4-P 5-kinase (1-16:1, 2-16:1), cell envelope (EC 2.7.1.68), encoded by A0A0A8L5N0_9SACH.
- ATP + 1-phosphatidyl-1D-myo-inositol (1-18:0, 2-16:1) → H+ + ADP + 1-phosphatidyl-1D-myo-inositol 4-phosphate (1-18:0, 2-16:1) in the cell envelope. phosphatidylinositol 4-kinase (1-18:0, 2-16:1), cell envelope (EC 2.7.1.67), encoded by A0A0A8LCX4_9SACH or A0A0A8L2S1_9SACH.
- ATP + 1-phosphatidyl-1D-myo-inositol 4-phosphate (1-18:0, 2-16:1) → H+ + ADP + 1-phosphatidyl-1D-myo-inositol 4,5-bisphosphate (1-18:0, 2-16:1) in the cell envelope. PI 4-P 5-kinase (1-18:0, 2-16:1), cell envelope (EC 2.7.1.68), encoded by A0A0A8L5N0_9SACH.
- ATP + 1-phosphatidyl-1D-myo-inositol (1-18:1, 2-16:1) → H+ + ADP + 1-phosphatidyl-1D-myo-inositol 4-phosphate (1-18:1, 2-16:1) in the cell envelope. phosphatidylinositol 4-kinase (1-18:1, 2-16:1), cell envelope (EC 2.7.1.67), encoded by A0A0A8LCX4_9SACH or A0A0A8L2S1_9SACH.
- ATP + 1-phosphatidyl-1D-myo-inositol 4-phosphate (1-18:1, 2-16:1) → H+ + ADP + 1-phosphatidyl-1D-myo-inositol 4,5-bisphosphate (1-18:1, 2-16:1) in the cell envelope. PI 4-P 5-kinase (1-18:1, 2-16:1), cell envelope (EC 2.7.1.68), encoded by A0A0A8L5N0_9SACH.
- ATP + 1-phosphatidyl-1D-myo-inositol (1-16:0, 2-18:1) → H+ + ADP + 1-phosphatidyl-1D-myo-inositol 4-phosphate (1-16:0, 2-18:1) in the cell envelope. phosphatidylinositol 4-kinase (1-16:0, 2-18:1), cell envelope (EC 2.7.1.67), encoded by A0A0A8LCX4_9SACH or A0A0A8L2S1_9SACH.
- ATP + 1-phosphatidyl-1D-myo-inositol 4-phosphate (1-16:0, 2-18:1) → H+ + ADP + 1-phosphatidyl-1D-myo-inositol 4,5-bisphosphate (1-16:0, 2-18:1) in the cell envelope. PI 4-P 5-kinase (1-16:0, 2-18:1), cell envelope (EC 2.7.1.68), encoded by A0A0A8L5N0_9SACH.
- ATP + 1-phosphatidyl-1D-myo-inositol (1-16:1, 2-18:1) → H+ + ADP + 1-phosphatidyl-1D-myo-inositol 4-phosphate (1-16:1, 2-18:1) in the cell envelope. phosphatidylinositol 4-kinase (1-16:1, 2-18:1), cell envelope (EC 2.7.1.67), encoded by A0A0A8LCX4_9SACH or A0A0A8L2S1_9SACH.
- ATP + 1-phosphatidyl-1D-myo-inositol 4-phosphate (1-16:1, 2-18:1) → H+ + ADP + 1-phosphatidyl-1D-myo-inositol 4,5-bisphosphate (1-16:1, 2-18:1) in the cell envelope. PI 4-P 5-kinase (1-16:1, 2-18:1), cell envelope (EC 2.7.1.68), encoded by A0A0A8L5N0_9SACH.
- ATP + 1-phosphatidyl-1D-myo-inositol (1-18:0, 2-18:1) → H+ + ADP + 1-phosphatidyl-1D-myo-inositol 4-phosphate (1-18:0, 2-18:1) in the cell envelope. phosphatidylinositol 4-kinase (1-18:0, 2-18:1), cell envelope (EC 2.7.1.67), encoded by A0A0A8LCX4_9SACH or A0A0A8L2S1_9SACH.
- ATP + 1-phosphatidyl-1D-myo-inositol 4-phosphate (1-18:0, 2-18:1) → H+ + ADP + 1-phosphatidyl-1D-myo-inositol 4,5-bisphosphate (1-18:0, 2-18:1) in the cell envelope. PI 4-P 5-kinase (1-18:0, 2-18:1), cell envelope (EC 2.7.1.68), encoded by A0A0A8L5N0_9SACH.
- ATP + 1-phosphatidyl-1D-myo-inositol (1-18:1, 2-18:1) → H+ + ADP + 1-phosphatidyl-1D-myo-inositol 4-phosphate (1-18:1, 2-18:1) in the cell envelope. phosphatidylinositol 4-kinase (1-18:1, 2-18:1), cell envelope (EC 2.7.1.67), encoded by A0A0A8LCX4_9SACH or A0A0A8L2S1_9SACH.
- ATP + 1-phosphatidyl-1D-myo-inositol 4-phosphate (1-18:1, 2-18:1) → H+ + ADP + 1-phosphatidyl-1D-myo-inositol 4,5-bisphosphate (1-18:1, 2-18:1) in the cell envelope. PI 4-P 5-kinase (1-18:1, 2-18:1), cell envelope (EC 2.7.1.68), encoded by A0A0A8L5N0_9SACH.
- ATP + 1-phosphatidyl-1D-myo-inositol 4-phosphate (1-16:0, 2-16:1) → ADP + H+ + 1-phosphatidyl-1D-myo-inositol 4,5-bisphosphate (1-16:0, 2-16:1) in the nucleus. PI 4-P 5-kinase (1-16:0, 2-16:1), nucleus (EC 2.7.1.68), encoded by A0A0A8L5N0_9SACH.
- ATP + 1-phosphatidyl-1D-myo-inositol 4-phosphate (1-16:1, 2-16:1) → ADP + H+ + 1-phosphatidyl-1D-myo-inositol 4,5-bisphosphate (1-16:1, 2-16:1) in the nucleus. PI 4-P 5-kinase (1-16:1, 2-16:1), nucleus (EC 2.7.1.68), encoded by A0A0A8L5N0_9SACH.
- ATP + 1-phosphatidyl-1D-myo-inositol 4-phosphate (1-18:0, 2-16:1) → ADP + H+ + 1-phosphatidyl-1D-myo-inositol 4,5-bisphosphate (1-18:0, 2-16:1) in the nucleus. PI 4-P 5-kinase (1-18:0, 2-16:1), nucleus (EC 2.7.1.68), encoded by A0A0A8L5N0_9SACH.
- ATP + 1-phosphatidyl-1D-myo-inositol 4-phosphate (1-18:1, 2-16:1) → ADP + H+ + 1-phosphatidyl-1D-myo-inositol 4,5-bisphosphate (1-18:1, 2-16:1) in the nucleus. PI 4-P 5-kinase (1-18:1, 2-16:1), nucleus (EC 2.7.1.68), encoded by A0A0A8L5N0_9SACH.
- ATP + 1-phosphatidyl-1D-myo-inositol 4-phosphate (1-16:0, 2-18:1) → ADP + H+ + 1-phosphatidyl-1D-myo-inositol 4,5-bisphosphate (1-16:0, 2-18:1) in the nucleus. PI 4-P 5-kinase (1-16:0, 2-18:1), nucleus (EC 2.7.1.68), encoded by A0A0A8L5N0_9SACH.
- ATP + 1-phosphatidyl-1D-myo-inositol 4-phosphate (1-16:1, 2-18:1) → ADP + H+ + 1-phosphatidyl-1D-myo-inositol 4,5-bisphosphate (1-16:1, 2-18:1) in the nucleus. PI 4-P 5-kinase (1-16:1, 2-18:1), nucleus (EC 2.7.1.68), encoded by A0A0A8L5N0_9SACH.
- ATP + 1-phosphatidyl-1D-myo-inositol 4-phosphate (1-18:0, 2-18:1) → ADP + H+ + 1-phosphatidyl-1D-myo-inositol 4,5-bisphosphate (1-18:0, 2-18:1) in the nucleus. PI 4-P 5-kinase (1-18:0, 2-18:1), nucleus (EC 2.7.1.68), encoded by A0A0A8L5N0_9SACH.
- ATP + 1-phosphatidyl-1D-myo-inositol 4-phosphate (1-18:1, 2-18:1) → ADP + H+ + 1-phosphatidyl-1D-myo-inositol 4,5-bisphosphate (1-18:1, 2-18:1) in the nucleus. PI 4-P 5-kinase (1-18:1, 2-18:1), nucleus (EC 2.7.1.68), encoded by A0A0A8L5N0_9SACH.
- UDP-D-glucose → pmet_r_0005 in the cytoplasm. 1,3-beta-glucan synthase (arm), encoded by (A0A0A8LBH3_9SACH and A0A0A8L3X9_9SACH) or (A0A0A8L2F1_9SACH and A0A0A8L3X9_9SACH) or (A0A0A8L4R5_9SACH and A0A0A8L3X9_9SACH) or A0A0A8LBH3_9SACH or A0A0A8L2F1_9SACH or A0A0A8L4R5_9SACH.
- pmet_r_0005 [cytoplasm] + 2.0129e-05 prot_A0A0A8L3X9 [cytoplasm] + 2.0129e-05 prot_A0A0A8LBH3 [cytoplasm] → (1->3)-beta-D-glucan [cell envelope] + H+ [cytoplasm] + UDP [cytoplasm]. 1,3-beta-glucan synthase (No1), encoded by A0A0A8LBH3_9SACH and A0A0A8L3X9_9SACH.
- pmet_r_0005 [cytoplasm] + 2.0129e-05 prot_A0A0A8L3X9 [cytoplasm] + 2.0129e-05 prot_A0A0A8L2F1 [cytoplasm] → (1->3)-beta-D-glucan [cell envelope] + H+ [cytoplasm] + UDP [cytoplasm]. 1,3-beta-glucan synthase (No2), encoded by A0A0A8L2F1_9SACH and A0A0A8L3X9_9SACH.
- pmet_r_0005 [cytoplasm] + 2.0129e-05 prot_A0A0A8L3X9 [cytoplasm] + 2.0129e-05 prot_A0A0A8L4R5 [cytoplasm] → (1->3)-beta-D-glucan [cell envelope] + H+ [cytoplasm] + UDP [cytoplasm]. 1,3-beta-glucan synthase (No3), encoded by A0A0A8L4R5_9SACH and A0A0A8L3X9_9SACH.
- pmet_r_0005 [cytoplasm] + 2.0129e-05 prot_A0A0A8LBH3 [cytoplasm] → (1->3)-beta-D-glucan [cell envelope] + H+ [cytoplasm] + UDP [cytoplasm]. 1,3-beta-glucan synthase (No4), encoded by A0A0A8LBH3_9SACH.
- pmet_r_0005 [cytoplasm] + 2.0129e-05 prot_A0A0A8L2F1 [cytoplasm] → (1->3)-beta-D-glucan [cell envelope] + H+ [cytoplasm] + UDP [cytoplasm]. 1,3-beta-glucan synthase (No5), encoded by A0A0A8L2F1_9SACH.
- pmet_r_0005 [cytoplasm] + 2.0129e-05 prot_A0A0A8L4R5 [cytoplasm] → (1->3)-beta-D-glucan [cell envelope] + H+ [cytoplasm] + UDP [cytoplasm]. 1,3-beta-glucan synthase (No6), encoded by A0A0A8L4R5_9SACH.
- 2 hydrogen peroxide + 2.2222e-09 prot_A0A0A8L4D5 → 2 H2O + oxygen in the cytoplasm. catalase (No1), encoded by A0A0A8L4D5_9SACH.
- 2 hydrogen peroxide [peroxisome] + 2.2222e-09 prot_A0A0A8L6D6 [cytoplasm] → 2 H2O [peroxisome] + oxygen [peroxisome]. catalase (No1), encoded by A0A0A8L6D6_9SACH.
- dihydroxyacetone phosphate + H+ + NADH + 7.1225e-07 prot_A0A0A8L3Z2 → glycerol 3-phosphate + NAD in the cytoplasm. glycerol-3-phosphate dehydrogenase (NAD) (No1), encoded by A0A0A8L3Z2_9SACH.
- dihydroxyacetone phosphate [mitochondrion] + H+ [mitochondrion] + NADH [mitochondrion] + 7.1225e-07 prot_A0A0A8L3Z2 [cytoplasm] → glycerol 3-phosphate [mitochondrion] + NAD [mitochondrion]. glycerol-3-phosphate dehydrogenase (NAD) (No1), encoded by A0A0A8L3Z2_9SACH.

Genes: A0A0A8LAC4_9SACH, A0A0A8L6B9_9SACH, A0A0A8L6G1_9SACH, A0A0A8L8J0_9SACH, A0A0A8LCX4_9SACH, A0A0A8L2S1_9SACH, A0A0A8L5N0_9SACH, A0A0A8LBH3_9SACH, A0A0A8L3X9_9SACH, A0A0A8L2F1_9SACH, A0A0A8L4R5_9SACH, A0A0A8L4D5_9SACH, A0A0A8L6D6_9SACH, A0A0A8L3Z2_9SACH

Subsystem: MAPK signaling pathway - yeast